Peptide metabolism in Streptococcus agalactiae CCUG 37739
Subsystem of AGORA2 Streptococcus agalactiae CCUG 37739, a genome-scale metabolic model of Streptococcus agalactiae CCUG 37739, version 2.01. It holds 18 reactions and 3 genes.

1. Hydrolysis of L-alanyl-L-aspartate (ALAASP1c), EC 3.4.11.23
   L-alanyl-L-aspartate + H2O <-> L-alanine + L-aspartate  (cytosol)
   Genes: (QOR44_RS04050 or SAG0062_RS113020) or SAG0062_RS112345
   MetaNetX MNXR63966

2. Hydrolysis of L-alanyl-L-glutamine (ALAGLN1c), EC 3.4.11.23
   L-alanyl-L-glutamine + H2O <-> L-alanine + L-glutamine  (cytosol)
   Genes: (QOR44_RS04050 or SAG0062_RS113020) or SAG0062_RS112345
   MetaNetX MNXR63967

3. Hydrolysis of L-alanyl-L-glutamate (ALAGLU1c), EC 3.4.11.23
   L-alanyl-L-glutamate + H2O <-> L-alanine + L-glutamate  (cytosol)
   Genes: (QOR44_RS04050 or SAG0062_RS113020) or SAG0062_RS112345
   MetaNetX MNXR46338

4. Hydrolysis of L-alanylglycine (ALAGLY1c), EC 3.4.11.23
   L-alanylglycine + H2O <-> L-alanine + Glycine  (cytosol)
   Genes: (SAG0062_RS113020 or QOR44_RS04050) or SAG0062_RS112345
   MetaNetX MNXR63968

5. Hydrolysis of L-alanyl-L-histidine (ALAHIS1c), EC 3.4.11.23
   L-alanyl-L-histidine + H2O <-> L-alanine + L-histidine  (cytosol)
   Genes: (QOR44_RS04050 or SAG0062_RS113020) or SAG0062_RS112345
   MetaNetX MNXR63969

6. Hydrolysis of L-alanyl-L-leucine (ALALEU1c), EC 3.4.11.23
   L-alanyl-L-leucine + H2O <-> L-alanine + L-leucine  (cytosol)
   Genes: (SAG0062_RS113020 or QOR44_RS04050) or SAG0062_RS112345
   MetaNetX MNXR14387

7. Hydrolysis of L-alanyl-L-threonine (ALATHR1c), EC 3.4.11.23
   L-alanyl-L-threonine + H2O <-> L-alanine + L-threonine  (cytosol)
   Genes: (SAG0062_RS113020 or QOR44_RS04050) or SAG0062_RS112345
   MetaNetX MNXR80879

8. Hydrolysis of L-methionyl-L-alanine (METALA1c), EC 3.4.11.23
   H2O + L-methionyl-L-alanine <-> L-alanine + L-methionine  (cytosol)
   Genes: (QOR44_RS04050 or SAG0062_RS113020) or SAG0062_RS112345
   MetaNetX MNXR80876

9. Hydrolysis of Glycyl-L-methionine (GLYMET1c), EC 3.4.11.23
   Glycyl-L-methionine + H2O <-> Glycine + L-methionine  (cytosol)
   Genes: (QOR44_RS04050 or SAG0062_RS113020) or SAG0062_RS112345
   MetaNetX MNXR63965

10. Hydrolysis of Glycyl-L-asparagine (GLYASN1c), EC 3.4.11.23
   Glycyl-L-asparagine + H2O <-> L-asparagine + Glycine  (cytosol)
   Genes: (QOR44_RS04050 or SAG0062_RS113020) or SAG0062_RS112345
   MetaNetX MNXR63971

11. Hydrolysis of Glycyl-L-aspartate (GLYASP1c), EC 3.4.11.23
   Glycyl-L-aspartate + H2O <-> L-aspartate + Glycine  (cytosol)
   Genes: (QOR44_RS04050 or SAG0062_RS113020) or SAG0062_RS112345
   MetaNetX MNXR63975

12. Hydrolysis of Glycyl-L-glutamine (GLYGLN1c), EC 3.4.11.23
   Glycyl-L-glutamine + H2O <-> L-glutamine + Glycine  (cytosol)
   Genes: (SAG0062_RS113020 or QOR44_RS04050) or SAG0062_RS112345
   MetaNetX MNXR63972

13. Hydrolysis of Glycyl-L-glutamate (GLYGLU1c), EC 3.4.11.23
   Glycyl-L-glutamate + H2O <-> L-glutamate + Glycine  (cytosol)
   Genes: (QOR44_RS04050 or SAG0062_RS113020) or SAG0062_RS112345
   MetaNetX MNXR63973

14. Hydrolysis of Glycylleucine (GLYLEUHYDROc), EC 3.4.11.2
   Glycylleucine + H2O <-> Glycine + L-leucine  (cytosol)
   Genes: (SAG0062_RS113020 or QOR44_RS04050) or SAG0062_RS112345
   MetaNetX MNXR100349

15. Hydrolysis of Glycylphenylalanine (GLYPHEHYc), EC 3.4.11.2
   Glycylphenylalanine + H2O <-> Glycine + L-phenylalanine  (cytosol)
   Genes: (QOR44_RS04050 or SAG0062_RS113020) or SAG0062_RS112345
   MetaNetX MNXR100357

16. Hydrolysis of Prolylglycine (GLYPROPRO1c), EC 3.4.13.18
   Glycylproline + H2O <-> Glycine + L-proline  (cytosol)
   Genes: (QOR44_RS04050 or SAG0062_RS113020) or SAG0062_RS112345
   MetaNetX MNXR100360

17. Hydrolysis of Glycyl-L-tyrosine (GLYTYR1c), EC 3.4.11.23
   Glycyl-L-tyrosine + H2O <-> Glycine + L-tyrosine  (cytosol)
   Genes: (QOR44_RS04050 or SAG0062_RS113020) or SAG0062_RS112345
   MetaNetX MNXR29607

18. Gly-Cys aminopeptidase (AMPTASEGC)
   Gly-Cys + H2O -> L-cysteine + Glycine  (cytosol)
   Genes: (QOR44_RS04050 or SAG0062_RS113020) or SAG0062_RS112345
   MetaNetX MNXR29604

Genes: QOR44_RS04050, SAG0062_RS113020, SAG0062_RS112345